AGORA2 Enterococcus faecalis B1618: Glycerophospholipid metabolism (part 2 of 2)
Organism: Enterococcus faecalis B1618
155 reactions and 21 genes.

- Glycerol 3-phosphate + proton + fa1coa,Iso-C14:0 CoA Isotetradecanoyl-CoA => 1-isotetradecanoyl-sn-glycerol 3-phosphate (12-methyl-tridecanoyl, iso-C14) + Coenzyme A in the cytosol. isotetradecanoyl-glycerol-3-phosphate O-acyltransferase (EC 2.3.1.15), encoded by S9A_RS12100 and S9A_RS18990. MetaNetX MNXR28664.
- 1-isotetradecanoyl-sn-glycerol 3-phosphate (12-methyl-tridecanoyl, iso-C14) + fa1coa,Iso-C14:0 CoA Isotetradecanoyl-CoA => Coenzyme A + proton + 1,2-diisotetradecanoyl-sn-glycerol 3-phosphate (12-methyl-tridecanoyl, iso-C14) in the cytosol. isotetradecanoyl-1-acylglycerol-3-phosphate O-acyltransferase (EC 2.3.1.51), encoded by S9A_RS16660. MetaNetX MNXR28673.
- CTP + proton + 1,2-diisotetradecanoyl-sn-glycerol 3-phosphate (12-methyl-tridecanoyl, iso-C14) => CDP-1,2-diisotetradecanoylglycerol (12-methyl-tridecanoyl, iso-C14) + Diphosphate in the cytosol. isotetradecanoyl-phosphatidate cytidylyltransferase (EC 2.7.7.41), encoded by S9A_RS15910. MetaNetX MNXR80503.
- CDP-1,2-diisotetradecanoylglycerol (12-methyl-tridecanoyl, iso-C14) + Glycerol 3-phosphate => CMP + proton + Phosphatidylglycerophosphate (12-methyltridecanoyl, iso-C14) in the cytosol. isotetradecanoyl-CDPdiacylglycerolsn-glycerol-3-phosphate 3-phosphatidyltransferase (EC 2.7.8.5), encoded by S9A_RS19150. MetaNetX MNXR28718.
- Glycerol 3-phosphate + proton + fa3coa,Iso-C15:0 CoA Isopentadecanoyl-CoA => 1-isopentadecanoyl-sn-glycerol 3-phosphate (13-methyl-tetradecanoyl, iso-C15) + Coenzyme A in the cytosol. isopentadecanoyl-glycerol-3-phosphate O-acyltransferase (EC 2.3.1.15), encoded by S9A_RS18990 and S9A_RS12100. MetaNetX MNXR28665.
- 1-isopentadecanoyl-sn-glycerol 3-phosphate (13-methyl-tetradecanoyl, iso-C15) + fa3coa,Iso-C15:0 CoA Isopentadecanoyl-CoA => Coenzyme A + proton + 1,2-diisopentadecanoyl-sn-glycerol 3-phosphate (13-methyl-tetradecanoyl, iso-C15) in the cytosol. isopentadecanoyl-1-acylglycerol-3-phosphate O-acyltransferase (EC 2.3.1.51), encoded by S9A_RS16660. MetaNetX MNXR28674.
- CTP + proton + 1,2-diisopentadecanoyl-sn-glycerol 3-phosphate (13-methyl-tetradecanoyl, iso-C15) => CDP-1,2-diisopentadecanoylglycerol (13-methyl-tetradecanoyl, iso-C15) + Diphosphate in the cytosol. isopentadecanoyl-phosphatidate cytidylyltransferase (EC 2.7.7.41), encoded by S9A_RS15910. MetaNetX MNXR80504.
- CDP-1,2-diisopentadecanoylglycerol (13-methyl-tetradecanoyl, iso-C15) + Glycerol 3-phosphate => CMP + proton + Phosphatidylglycerophosphate (13-methyltetradecanoyl, iso-C15) in the cytosol. isopentadecanoyl-CDPdiacylglycerolsn-glycerol-3-phosphate 3-phosphatidyltransferase (EC 2.7.8.5), encoded by S9A_RS19150. MetaNetX MNXR28719.
- Glycerol 3-phosphate + proton + fa6coa,Iso-C16:0 CoA Isohexadecanoyl-CoA => 1-isohexadecanoyl-sn-glycerol 3-phosphate (14-methyl-pentadecanoyl, iso-C16) + Coenzyme A in the cytosol. isohexadecanoyl-glycerol-3-phosphate O-acyltransferase (EC 2.3.1.15), encoded by S9A_RS18990 and S9A_RS12100. MetaNetX MNXR28667.
- 1-isohexadecanoyl-sn-glycerol 3-phosphate (14-methyl-pentadecanoyl, iso-C16) + fa6coa,Iso-C16:0 CoA Isohexadecanoyl-CoA => Coenzyme A + proton + 1,2-diisohexadecanoyl-sn-glycerol 3-phosphate (14-methyl-pentadecanoyl, iso-C16) in the cytosol. isohexadecanoyl-1-acylglycerol-3-phosphate O-acyltransferase (EC 2.3.1.51), encoded by S9A_RS16660. MetaNetX MNXR28676.
- CTP + proton + 1,2-diisohexadecanoyl-sn-glycerol 3-phosphate (14-methyl-pentadecanoyl, iso-C16) => CDP-1,2-diisohexadecanoylglycerol (14-methyl-pentadecanoyl, iso-C16) + Diphosphate in the cytosol. isohexadecanoyl-phosphatidate cytidylyltransferase (EC 2.7.7.41), encoded by S9A_RS15910. MetaNetX MNXR80506.
- CDP-1,2-diisohexadecanoylglycerol (14-methyl-pentadecanoyl, iso-C16) + Glycerol 3-phosphate => CMP + proton + Phosphatidylglycerophosphate (14-methylpentadecanoyl, iso-C16) in the cytosol. isohexadecanoyl-CDPdiacylglycerolsn-glycerol-3-phosphate 3-phosphatidyltransferase (EC 2.7.8.5), encoded by S9A_RS19150. MetaNetX MNXR28721.
- Glycerol 3-phosphate + fa11coa, Iso-C17:0 CoA Isoheptadecanoyl-CoA => 1-isoheptadecanoyl-sn-glycerol 3-phosphate (15-methyl-hexadecanoyl, iso-C17) + Coenzyme A in the cytosol. isoheptadecanoyl-glycerol-3-phosphate O-acyltransferase (EC 2.3.1.15), encoded by S9A_RS18990 and S9A_RS12100. MetaNetX MNXR28662.
- 1-isoheptadecanoyl-sn-glycerol 3-phosphate (15-methyl-hexadecanoyl, iso-C17) + fa11coa, Iso-C17:0 CoA Isoheptadecanoyl-CoA => Coenzyme A + 1,2-diisoheptadecanoyl-sn-glycerol 3-phosphate (15-methyl-hexadecanoyl, iso-C17) in the cytosol. isoheptadecanoyl-1-acylglycerol-3-phosphate O-acyltransferase (EC 2.3.1.51), encoded by S9A_RS16660. MetaNetX MNXR28672.
- CTP + proton + 1,2-diisoheptadecanoyl-sn-glycerol 3-phosphate (15-methyl-hexadecanoyl, iso-C17) => CDP-1,2-diisoheptadecanoylglycerol (15-methyl-hexadecanoyl, iso-C17) + Diphosphate in the cytosol. isoheptadecanoyl-phosphatidate cytidylyltransferase (EC 2.7.7.41), encoded by S9A_RS15910. MetaNetX MNXR80501.
- CDP-1,2-diisoheptadecanoylglycerol (15-methyl-hexadecanoyl, iso-C17) + Glycerol 3-phosphate => CMP + proton + Phosphatidylglycerophosphate (15-methyl-hexadecanoyl, iso-C17) in the cytosol. isoheptadecanoyl-CDPdiacylglycerolsn-glycerol-3-phosphate 3-phosphatidyltransferase (EC 2.7.8.5), encoded by S9A_RS19150. MetaNetX MNXR28716.
- Water + Phosphatidylglycerophosphate (15-methyl-hexadecanoyl, iso-C17) => Phosphatidylglycerol (15-methyl-hexadecanoyl, iso-C17) + hydrogenphosphate in the cytosol. isoheptadecanoyl-Phosphatidylglycerophosphate phosphohydrolase (EC 3.1.3.27), no gene assigned. MetaNetX MNXR28722.
- CDP-1,2-diisoheptadecanoylglycerol (15-methyl-hexadecanoyl, iso-C17) + L-serine => CMP + proton + Phosphatidylserine (15-methyl-hexadecanoyl, iso-C17) in the cytosol. isoheptadecanoyl-CDPdiacylglycerol-serine O-phosphatidyltransferase (EC 2.7.8.8), no gene assigned. MetaNetX MNXR28683.
- proton + Phosphatidylserine (15-methyl-hexadecanoyl, iso-C17) => Carbon dioxide + Phosphatidylethanolamine (15-methyl-hexadecanoyl, iso-C17) in the cytosol. isoheptadecanoyl-phosphatidylserine decarboxylase (EC 4.1.1.65), no gene assigned. MetaNetX MNXR28689.
- Water + 1,2-diisoheptadecanoyl-sn-glycerol 3-phosphate (15-methyl-hexadecanoyl, iso-C17) => 1,2-Diisoheptadecanoyl-sn-glycerol + hydrogenphosphate in the cytosol. isoheptadecanoyl-phosphatidic acid phosphatase (EC 3.1.3.4), no gene assigned. MetaNetX MNXR28695.
- 1,2-Diisoheptadecanoyl-sn-glycerol + ATP => ADP + proton + 1,2-diisoheptadecanoyl-sn-glycerol 3-phosphate (15-methyl-hexadecanoyl, iso-C17) in the cytosol. isoheptadecanoyl-Diacylglycerol kinase (EC 2.7.1.107), encoded by S9A_RS15515. MetaNetX MNXR28710.
- CTP + Glycerol 3-phosphate + proton => CDPglycerol + Diphosphate in the cytosol. glycerol-3-phosphate cytidylyltransferase (EC 2.7.7.39), encoded by S9A_RS09855. MetaNetX MNXR99874.
- Glycerol 3-phosphate + Nicotinamide adenine dinucleotide <=> Dihydroxyacetone phosphate + proton + Nicotinamide adenine dinucleotide - reduced in the cytosol. Glycerol-3-Phosphate Dehydrogenase (NAD) (EC 1.1.1.94), encoded by S9A_RS12600. MetaNetX MNXR2438.
- Dihydroxyacetone phosphate + Water => glycerone + hydrogenphosphate in the cytosol. Alkaline Phosphatase (EC 3.1.3.1), encoded by S9A_RS18330. MetaNetX MNXR662.
- Glycerol 3-phosphate + Nicotinamide adenine dinucleotide phosphate => Dihydroxyacetone phosphate + proton + Nicotinamide adenine dinucleotide phosphate - reduced in the cytosol. glycerol-3-phosphate dehydrogenase (NADP) (EC 1.1.1.94), encoded by S9A_RS12600. Rhea 11099; KEGG R00844; MetaNetX MNXR99877.
- Glycerol 3-phosphate + O2 => Dihydroxyacetone phosphate + Hydrogen peroxide in the cytosol. glycerol 3 phosphate oxidase (EC 1.1.3.21), encoded by S9A_RS13445. MetaNetX MNXR14674.
- CDP-1,2-dioctadecanoylglycerol + L-serine => CMP + proton + phosphatidylserine (dioctadecanoyl, n-C18:0) in the cytosol. Phosphatidylserine syntase (n-C18:0) (EC 2.7.8.8), no gene assigned. MetaNetX MNXR69817.
- proton + phosphatidylserine (dioctadecanoyl, n-C18:0) => Carbon dioxide + phosphatidylethanolamine (dioctadecanoyl, n-C18:0) in the cytosol. Phosphatidylserine decarboxylase (n-C18:0) (EC 4.1.1.65), no gene assigned. MetaNetX MNXR69806.
- 1,2-Diacyl-sn-glycerol (didodecanoyl, n-C12:0) + ATP => ADP + proton + 1,2-didodecanoyl-sn-glycerol 3-phosphate in the cytosol. diacylglycerol kinase (n-C12:0) (EC 2.7.1.107), encoded by S9A_RS15515. MetaNetX MNXR94179.
- 1,2-Diacyl-sn-glycerol (ditetradecanoyl, n-C14:0) + ATP => ADP + proton + 1,2-ditetradecanoyl-sn-glycerol 3-phosphate in the cytosol. diacylglycerol kinase (n-C14:0) (EC 2.7.1.107), encoded by S9A_RS15515. MetaNetX MNXR94180.
- 1,2-Diacyl-sn-glycerol (ditetradec-7-enoyl, n-C14:1) + ATP => ADP + proton + 1,2-ditetradec-7-enoyl-sn-glycerol 3-phosphate in the cytosol. diacylglycerol kinase (n-C14:1) (EC 2.7.1.107), encoded by S9A_RS15515. MetaNetX MNXR94181.
- 1,2-Diacyl-sn-glycerol (dihexadecanoyl, n-C16:0) + ATP => ADP + proton + 1,2-dihexadecanoyl-sn-glycerol 3-phosphate in the cytosol. diacylglycerol kinase (n-C16:0) (EC 2.7.1.107), encoded by S9A_RS15515. MetaNetX MNXR82117.
- 1,2-Diacyl-sn-glycerol (dihexadec-9-enoyl, n-C16:1) + ATP => ADP + proton + 1,2-dihexadec-9-enoyl-sn-glycerol 3-phosphate in the cytosol. diacylglycerol kinase (n-C16:1) (EC 2.7.1.107), encoded by S9A_RS15515. MetaNetX MNXR94182.
- 1,2-Diacyl-sn-glycerol (dioctadec-11-enoyl, n-C18:1) + ATP => ADP + proton + 1,2-dioctadec-11-enoyl-sn-glycerol 3-phosphate in the cytosol. diacylglycerol kinase (n-C18:1) (EC 2.7.1.107), encoded by S9A_RS15515. MetaNetX MNXR94184.
- sn-Glycero-3-phosphocholine + Water => Choline + Glycerol 3-phosphate + proton in the cytosol. Glycerophosphodiester Phosphodiesterase (Glycerophosphocholine) (EC 3.1.4.2, 3.1.4.46), encoded by S9A_RS13335 or S9A_RS14600 or S9A_RS07870. Rhea 16064; KEGG R01030; MetaNetX MNXR100410.
- 1,2-Dianteisopentadecanoyl-sn-glycerol + ATP => ADP + proton + 1,2-dianteisopentadecanoyl-sn-glycerol 3-phosphate (12-methyl-tetradecanoyl, anteiso-C15) in the cytosol. anteisopentadecanoyl-Diacylglycerol kinase (EC 2.7.1.107), encoded by S9A_RS15515. MetaNetX MNXR28714.
- 1,2-Diisohexadecanoyl-sn-glycerol + ATP => ADP + proton + 1,2-diisohexadecanoyl-sn-glycerol 3-phosphate (14-methyl-pentadecanoyl, iso-C16) in the cytosol. isohexadecanoyl-Diacylglycerol kinase (EC 2.7.1.107), encoded by S9A_RS15515. MetaNetX MNXR28715.
- 1,2-Diisopentadecanoyl-sn-glycerol + ATP => ADP + proton + 1,2-diisopentadecanoyl-sn-glycerol 3-phosphate (13-methyl-tetradecanoyl, iso-C15) in the cytosol. isopentadecanoyl-Diacylglycerol kinase (EC 2.7.1.107), encoded by S9A_RS15515. MetaNetX MNXR28713.
- 1,2-Diisotetradecanoyl-sn-glycerol + ATP => ADP + proton + 1,2-diisotetradecanoyl-sn-glycerol 3-phosphate (12-methyl-tridecanoyl, iso-C14) in the cytosol. isotetradecanoyl-Diacylglycerol kinase (EC 2.7.1.107), encoded by S9A_RS15515. MetaNetX MNXR28712.
- 1-Acyl-sn-glycero-3-phosphoethanolamine (n-C12:0) + Water => laurate + sn-Glycero-3-phosphoethanolamine + proton in the cytosol. Lysophospholipase L1 (2-acylglycerophosphoethanolamine, n-C12:0) (EC 3.1.1.5), encoded by S9A_RS04630. MetaNetX MNXR94194.
- sn-Glycero-3-phosphoethanolamine + Water => Ethanolamine + Glycerol 3-phosphate + proton in the cytosol. Glycerophosphodiester phosphodiesterase (Glycerophosphoethanolamine) (EC 3.1.4.46), encoded by S9A_RS14600 or S9A_RS13335 or S9A_RS07870. MetaNetX MNXR2803.
- 1-Acyl-sn-glycero-3-phosphoethanolamine (n-C14:0) + Water => sn-Glycero-3-phosphoethanolamine + proton + tetradecanoate (n-C14:0) in the cytosol. Lysophospholipase L1 (2-acylglycerophosphoethanolamine, n-C14:0) (EC 3.1.1.5), encoded by S9A_RS04630. MetaNetX MNXR3277.
- 1-Acyl-sn-glycero-3-phosphoethanolamine (n-C14:1) + Water => sn-Glycero-3-phosphoethanolamine + proton + tetradecenoate (n-C14:1) in the cytosol. Lysophospholipase L1 (2-acylglycerophosphoethanolamine, n-C14:1) (EC 3.1.1.5), encoded by S9A_RS04630. MetaNetX MNXR94195.
- 1-Acyl-sn-glycero-3-phosphoethanolamine (n-C16:0) + Water => sn-Glycero-3-phosphoethanolamine + proton + Hexadecanoate (n-C16:0) in the cytosol. Lysophospholipase L1 (2-acylglycerophosphoethanolamine, n-C16:0) (EC 3.1.1.5), encoded by S9A_RS04630. MetaNetX MNXR3279.
- 1-Acyl-sn-glycero-3-phosphoethanolamine (n-C16:1) + Water => sn-Glycero-3-phosphoethanolamine + proton + Hexadecenoate (n-C16:1) in the cytosol. Lysophospholipase L1 (2-acylglycerophosphoethanolamine, n-C16:1) (EC 3.1.1.5), encoded by S9A_RS04630. MetaNetX MNXR94196.
- 1-Acyl-sn-glycero-3-phosphoethanolamine (n-C18:0) + Water => sn-Glycero-3-phosphoethanolamine + proton + octadecanoate (n-C18:0) in the cytosol. Lysophospholipase L1 (2-acylglycerophosphoethanolamine, n-C18:0) (EC 3.1.1.5), encoded by S9A_RS04630. MetaNetX MNXR80382.
- 1-Acyl-sn-glycero-3-phosphoethanolamine (n-C18:1) + Water => sn-Glycero-3-phosphoethanolamine + proton + octadecenoate (n-C18:1) in the cytosol. Lysophospholipase L1 (2-acylglycerophosphoethanolamine, n-C18:1) (EC 3.1.1.5), encoded by S9A_RS04630. MetaNetX MNXR80383.
- 1-Acyl-sn-glycero-3-phosphoglycerol (n-C12:0) + Water => laurate + Glycerophosphoglycerol + proton in the cytosol. Lysophospholipase L1 (2-acylglycerophosphoglycerol, n-C12:0) (EC 3.1.1.5), encoded by S9A_RS04630. MetaNetX MNXR94197.
- Glycerophosphoglycerol + Water => Glycerol 3-phosphate + Glycerol + proton in the cytosol. Glycerophosphodiester phosphodiesterase (Glycerophosphoglycerol) (EC 3.1.4.46), encoded by S9A_RS07870 or S9A_RS13335 or S9A_RS14600. MetaNetX MNXR69183.
- 1-Acyl-sn-glycero-3-phosphoglycerol (n-C14:0) + Water => Glycerophosphoglycerol + proton + tetradecanoate (n-C14:0) in the cytosol. Lysophospholipase L1 (2-acylglycerophosphoglycerol, n-C14:0) (EC 3.1.1.5), encoded by S9A_RS04630. MetaNetX MNXR94198.
- 1-Acyl-sn-glycero-3-phosphoglycerol (n-C14:1) + Water => Glycerophosphoglycerol + proton + tetradecenoate (n-C14:1) in the cytosol. Lysophospholipase L1 (2-acylglycerophosphoglycerol, n-C14:1) (EC 3.1.1.5), encoded by S9A_RS04630. MetaNetX MNXR94199.
- 1-Acyl-sn-glycero-3-phosphoglycerol (n-C16:0) + Water => Glycerophosphoglycerol + proton + Hexadecanoate (n-C16:0) in the cytosol. Lysophospholipase L1 (2-acylglycerophosphoglycerol, n-C16:0) (EC 3.1.1.5), encoded by S9A_RS04630. MetaNetX MNXR94200.
- 1-Acyl-sn-glycero-3-phosphoglycerol (n-C16:1) + Water => Glycerophosphoglycerol + proton + Hexadecenoate (n-C16:1) in the cytosol. Lysophospholipase L1 (2-acylglycerophosphoglycerol, n-C16:1) (EC 3.1.1.5), encoded by S9A_RS04630. MetaNetX MNXR94201.
- 1-Acyl-sn-glycero-3-phosphoglycerol (n-C18:0) + Water => Glycerophosphoglycerol + proton + octadecanoate (n-C18:0) in the cytosol. Lysophospholipase L1 (2-acylglycerophosphoglycerol, n-C18:0) (EC 3.1.1.5), encoded by S9A_RS04630. MetaNetX MNXR94202.
- 1-Acyl-sn-glycero-3-phosphoglycerol (n-C18:1) + Water => Glycerophosphoglycerol + proton + octadecenoate (n-C18:1) in the cytosol. Lysophospholipase L1 (2-acylglycerophosphoglycerol, n-C18:1) (EC 3.1.1.5), encoded by S9A_RS04630. MetaNetX MNXR69346.
- 2-dodecanoyl-sn-glycerol 3-phosphate + Water => laurate + Glycerol 3-phosphate + 2 proton in the cytosol. Lysophospholipase L2 (2-acylglycerophosphotidate, n-C12:0) (EC 3.1.1.5), encoded by S9A_RS04630. MetaNetX MNXR69347.
- 2-tetradecanoyl-sn-glycerol 3-phosphate + Water => Glycerol 3-phosphate + 2 proton + tetradecanoate (n-C14:0) in the cytosol. Lysophospholipase L2 (2-acylglycerophosphotidate, n-C14:0) (EC 3.1.1.5), encoded by S9A_RS04630. MetaNetX MNXR69348.
- 2-tetradec-7-enoyl-sn-glycerol 3-phosphate + Water => Glycerol 3-phosphate + 2 proton + tetradecenoate (n-C14:1) in the cytosol. Lysophospholipase L2 (2-acylglycerophosphotidate, n-C14:1) (EC 3.1.1.5), encoded by S9A_RS04630. MetaNetX MNXR69349.
- 2-hexadecanoyl-sn-glycerol 3-phosphate + Water => Glycerol 3-phosphate + 2 proton + Hexadecanoate (n-C16:0) in the cytosol. Lysophospholipase L2 (2-acylglycerophosphotidate, n-C16:0) (EC 3.1.1.5), encoded by S9A_RS04630. MetaNetX MNXR83224.
- 2-hexadec-9-enoyl-sn-glycerol 3-phosphate + Water => Glycerol 3-phosphate + 2 proton + Hexadecenoate (n-C16:1) in the cytosol. Lysophospholipase L2 (2-acylglycerophosphotidate, n-C16:1) (EC 3.1.1.5), encoded by S9A_RS04630. MetaNetX MNXR80385.
- 2-octadecanoyl-sn-glycerol 3-phosphate + Water => Glycerol 3-phosphate + 2 proton + octadecanoate (n-C18:0) in the cytosol. Lysophospholipase L2 (2-acylglycerophosphotidate, n-C18:0) (EC 3.1.1.5), encoded by S9A_RS04630. MetaNetX MNXR83225.
- 2-octadec-11-enoyl-sn-glycerol 3-phosphate + Water => Glycerol 3-phosphate + 2 proton + octadecenoate (n-C18:1) in the cytosol. Lysophospholipase L2 (2-acylglycerophosphotidate, n-C18:1) (EC 3.1.1.5), encoded by S9A_RS04630. MetaNetX MNXR69352.
- 2-Acyl-sn-glycero-3-phosphoethanolamine (n-C12:0) + Water => laurate + sn-Glycero-3-phosphoethanolamine + proton in the cytosol. Lysophospholipase L2 (2-acylglycerophosphoethanolamine, n-C12:0) (EC 3.1.1.5), encoded by S9A_RS04630. MetaNetX MNXR94217.
- 2-Acyl-sn-glycero-3-phosphoethanolamine (n-C14:0) + Water => sn-Glycero-3-phosphoethanolamine + proton + tetradecanoate (n-C14:0) in the cytosol. Lysophospholipase L2 (2-acylglycerophosphoethanolamine, n-C14:0) (EC 3.1.1.5), encoded by S9A_RS04630. MetaNetX MNXR3312.
- 2-Acyl-sn-glycero-3-phosphoethanolamine (n-C14:1) + Water => sn-Glycero-3-phosphoethanolamine + proton + tetradecenoate (n-C14:1) in the cytosol. Lysophospholipase L2 (2-acylglycerophosphoethanolamine, n-C14:1) (EC 3.1.1.5), encoded by S9A_RS04630. MetaNetX MNXR94218.
- 2-Acyl-sn-glycero-3-phosphoethanolamine (n-C16:0) + Water => sn-Glycero-3-phosphoethanolamine + proton + Hexadecanoate (n-C16:0) in the cytosol. Lysophospholipase L2 (2-acylglycerophosphoethanolamine, n-C16:0) (EC 3.1.1.5), encoded by S9A_RS04630. MetaNetX MNXR69370.
- 2-Acyl-sn-glycero-3-phosphoethanolamine (n-C16:1) + Water => sn-Glycero-3-phosphoethanolamine + proton + Hexadecenoate (n-C16:1) in the cytosol. Lysophospholipase L2 (2-acylglycerophosphoethanolamine, n-C16:1) (EC 3.1.1.5), encoded by S9A_RS04630. MetaNetX MNXR94219.
- 2-Acyl-sn-glycero-3-phosphoethanolamine (n-C18:0) + Water => sn-Glycero-3-phosphoethanolamine + proton + octadecanoate (n-C18:0) in the cytosol. Lysophospholipase L2 (2-acylglycerophosphoethanolamine, n-C18:0) (EC 3.1.1.5), encoded by S9A_RS04630. MetaNetX MNXR69371.
- 2-Acyl-sn-glycero-3-phosphoethanolamine (n-C18:1) + Water => sn-Glycero-3-phosphoethanolamine + proton + octadecenoate (n-C18:1) in the cytosol. Lysophospholipase L2 (2-acylglycerophosphoethanolamine, n-C18:1) (EC 3.1.1.5), encoded by S9A_RS04630. MetaNetX MNXR94220.
- 2-Acyl-sn-glycero-3-phosphoglycerol (n-C12:0) + Water => laurate + Glycerophosphoglycerol + proton in the cytosol. Lysophospholipase L2 (2-acylglycerophosphoglycerol, n-C12:0) (EC 3.1.1.5), encoded by S9A_RS04630. MetaNetX MNXR94221.
- 2-Acyl-sn-glycero-3-phosphoglycerol (n-C14:0) + Water => Glycerophosphoglycerol + proton + tetradecanoate (n-C14:0) in the cytosol. Lysophospholipase L2 (2-acylglycerophosphoglycerol, n-C14:0) (EC 3.1.1.5), encoded by S9A_RS04630. MetaNetX MNXR94222.
- 2-Acyl-sn-glycero-3-phosphoglycerol (n-C14:1) + Water => Glycerophosphoglycerol + proton + tetradecenoate (n-C14:1) in the cytosol. Lysophospholipase L2 (2-acylglycerophosphoglycerol, n-C14:1) (EC 3.1.1.5), encoded by S9A_RS04630. MetaNetX MNXR94223.
- 2-Acyl-sn-glycero-3-phosphoglycerol (n-C16:0) + Water => Glycerophosphoglycerol + proton + Hexadecanoate (n-C16:0) in the cytosol. Lysophospholipase L2 (2-acylglycerophosphoglycerol, n-C16:0) (EC 3.1.1.5), encoded by S9A_RS04630. MetaNetX MNXR94224.
- 2-Acyl-sn-glycero-3-phosphoglycerol (n-C16:1) + Water => Glycerophosphoglycerol + proton + Hexadecenoate (n-C16:1) in the cytosol. Lysophospholipase L2 (2-acylglycerophosphoglycerol, n-C16:1) (EC 3.1.1.5), encoded by S9A_RS04630. MetaNetX MNXR94225.
- 2-Acyl-sn-glycero-3-phosphoglycerol (n-C18:0) + Water => Glycerophosphoglycerol + proton + octadecanoate (n-C18:0) in the cytosol. Lysophospholipase L2 (2-acylglycerophosphoglycerol, n-C18:0) (EC 3.1.1.5), encoded by S9A_RS04630. MetaNetX MNXR94226.
- 2-Acyl-sn-glycero-3-phosphoglycerol (n-C18:1) + Water => Glycerophosphoglycerol + proton + octadecenoate (n-C18:1) in the cytosol. Lysophospholipase L2 (2-acylglycerophosphoglycerol, n-C18:1) (EC 3.1.1.5), encoded by S9A_RS04630. MetaNetX MNXR94227.